Cardiolipin Biosynthesis CL(18:1(9Z)/20:4(5Z,8Z,11Z,14Z)/20:5(5Z,8Z,11Z,14Z,17Z)/20:5(5Z,8Z,11Z,14Z,17Z)) (SMP0085027, PW086045)

Organism: Caenorhabditis elegans
Category: Metabolic

Description
Cardiolipin (CL) is an important component of the inner mitochondrial membrane where it constitutes about 20% of the total lipid composition. It is essential for the optimal function of numerous enzymes that are involved in mitochondrial energy metabolism (Wikipedia). Cardiolipin biosynthesis occurs mainly in the mitochondria, but there also exists an alternative synthesis route for CDP-diacylglycerol that takes place in the endoplasmic reticulum. This second route may supplement this pathway. All membrane-localized enzymes are coloured dark green in the image. First, dihydroxyacetone phosphate (or glycerone phosphate) from glycolysis is used by the cytosolic enzyme glycerol-3-phosphate dehydrogenase [NAD(+)] to synthesize sn-glycerol 3-phosphate. Second, the mitochondrial outer membrane enzyme glycerol-3-phosphate acyltransferase esterifies an acyl-group to the sn-1 position of sn-glycerol 3-phosphate to form 1-acyl-sn-glycerol 3-phosphate (lysophosphatidic acid or LPA). Third, the enzyme 1-acyl-sn-glycerol-3-phosphate acyltransferase converts LPA into phosphatidic acid (PA or 1,2-diacyl-sn-glycerol 3-phosphate) by esterifying an acyl-group to the sn-2 position of the glycerol backbone. PA is then transferred to the inner mitochondrial membrane to continue cardiolipin synthesis. Fourth, magnesium-dependent phosphatidate cytidylyltransferase catalyzes the conversion of PA into CDP-diacylglycerol. Fifth, CDP-diacylglycerol--glycerol-3-phosphate 3-phosphatidyltransferase synthesizes phosphatidylglycerophosphate (PGP). Sixth, phosphatidylglycerophosphatase and protein-tyrosine phosphatase dephosphorylates PGP to form phosphatidylglycerol (PG). Last, cardiolipin synthase catalyzes the synthesis of cardiolipin by transferring a phosphatidyl group from a second CDP-diacylglycerol to PG.

Reactions and transport
1. NADH + Dihydroxyacetone phosphate + Hydrogen Ion => NAD + Glycerol 3-phosphate; catalyst: Glycerol-3-phosphate dehydrogenase [NAD(+)], cytoplasmic (gpdh-2)
2. Oleoyl-CoA + Glycerol 3-phosphate => Coenzyme A + LPA(18:1(9Z)/0:0); catalyst: Probable glycerol-3-phosphate acyltransferase, mitochondrial (acl-6)
3. LPA(18:1(9Z)/0:0) + Arachidonyl-CoA => Coenzyme A + PA(18:1(9Z)/20:4(5Z,8Z,11Z,14Z)); catalyst: Putative 1-acyl-sn-glycerol-3-phosphate acyltransferase acl-1 (acl-1)
4. Transport: PA(18:1(9Z)/20:4(5Z,8Z,11Z,14Z)) [Mitochondrial Outer Membrane] => PA(18:1(9Z)/20:4(5Z,8Z,11Z,14Z)) [Mitochondrial Inner Membrane]
5. PA(18:1(9Z)/20:4(5Z,8Z,11Z,14Z)) + Cytidine triphosphate => CDP-DG(18:1(9Z)/20:4(5Z,8Z,11Z,14Z)) + Pyrophosphate; catalyst: Phosphatidate cytidylyltransferase (cdgs-1); EC 2.7.7.41
6. CDP-DG(18:1(9Z)/20:4(5Z,8Z,11Z,14Z)) + Glycerol 3-phosphate => Cytidine monophosphate + PGP(18:1(9Z)/20:4(5Z,8Z,11Z,14Z)); catalyst: CDP-diacylglycerol--glycerol-3-phosphate 3-phosphatidyltransferase (pgs-1); EC 2.7.8.5
7. Water + PGP(18:1(9Z)/20:4(5Z,8Z,11Z,14Z)) => Phosphate + PG(18:1(9Z)/20:4(5Z,8Z,11Z,14Z)); catalyst: Uncharacterized protein (F13D11.3)
8. CDP-DG(20:5(5Z,8Z,11Z,14Z,17Z)/20:5(5Z,8Z,11Z,14Z,17Z)) + PG(18:1(9Z)/20:4(5Z,8Z,11Z,14Z)) => Cytidine monophosphate + CL(18:1(9Z)/20:4(5Z,8Z,11Z,14Z)/20:5(5Z,8Z,11Z,14Z,17Z)/20:5(5Z,8Z,11Z,14Z,17Z)); catalyst: Probable cardiolipin synthase (CMP-forming) (crls-1)

Linked pathways
Glycolysis via Dihydroxyacetone phosphate

Proteins
Probable glycerol-3-phosphate dehydrogenase 2 (gpdh-2, P34517); Probable cardiolipin synthase (CMP-forming) (crls-1, O01916); Uncharacterized protein (F13D11.3, Q19388); CDP-diacylglycerol--glycerol-3-phosphate 3-phosphatidyltransferase (pgs-1, Q9BL79); Phosphatidate cytidylyltransferase (cdgs-1, P53439); Putative 1-acyl-sn-glycerol-3-phosphate acyltransferase acl-1 (acl-1, Q93841); Probable glycerol-3-phosphate acyltransferase, mitochondrial (acl-6, Q22949)

Metabolites
Arachidonyl-CoA; CDP-DG(18:1(9Z)/20:4(5Z,8Z,11Z,14Z)); CDP-DG(20:5(5Z,8Z,11Z,14Z,17Z)/20:5(5Z,8Z,11Z,14Z,17Z)); CL(18:1(9Z)/20:4(5Z,8Z,11Z,14Z)/20:5(5Z,8Z,11Z,14Z,17Z)/20:5(5Z,8Z,11Z,14Z,17Z)); Coenzyme A; Cytidine monophosphate; Cytidine triphosphate; Dihydroxyacetone phosphate; Glycerol 3-phosphate; Hydrogen Ion; LPA(18:1(9Z)/0:0); NAD; NADH; Oleoyl-CoA; PA(18:1(9Z)/20:4(5Z,8Z,11Z,14Z)); PG(18:1(9Z)/20:4(5Z,8Z,11Z,14Z)); PGP(18:1(9Z)/20:4(5Z,8Z,11Z,14Z)); Phosphate; Pyrophosphate; Water